One subsystem of The Consensus Genome-Scale Metabolic Model of Yeast (hongzhonglu/digital_cell_course), a genome-scale metabolic model of Saccharomyces cerevisiae S288C: 210 reactions and 88 genes.

reaction | equation | compartment | EC | gene rule | PMID
ATPase, cytosolic | ATP [cytoplasm] + H2O [cytoplasm] -> ADP [cytoplasm] + H+ [extracellular] + phosphate [cytoplasm] | several | 3.6.1.5, 3.6.3.6 | (PMP1 [YCR024C-A] and PMP2 [YEL017C-A] and PMA1 [YGL008C]) or (PMP1 [YCR024C-A] and PMP2 [YEL017C-A] and PMA2 [YPL036W]) or YND1 [YER005W] | 10409709
(R,R)-butanediol transport | (R,R)-2,3-butanediol [cytoplasm] <-> (R,R)-2,3-butanediol [extracellular] | several | - | - | 10938079
2-methylbutyl transport | 2-methylbutyl acetate [cytoplasm] -> 2-methylbutyl acetate [extracellular] | several | - | - | 10653746
5-formyltetrahydrofolic acid transport | 5-formyltetrahydrofolic acid [extracellular] <-> 5-formyltetrahydrofolic acid [cytoplasm] | several | - | - | 8573145
acetic ester transport | ethyl acetate [cytoplasm] -> ethyl acetate [extracellular] | several | - | - | 10653746
adenine transport | adenine [extracellular] + H+ [extracellular] -> adenine [cytoplasm] + H+ [cytoplasm] | several | - | FCY2 [YER056C] or FCY21 [YER060W] or FCY22 [YER060W-A] | -
ammonia transport | ammonium [extracellular] <-> ammonium [cytoplasm] | several | - | ATO3 [YDR384C] or MEP1 [YGR121C] or MEP2 [YNL142W] or MEP3 [YPR138C] | 12966084
cytosine transport | cytosine [extracellular] + H+ [extracellular] -> cytosine [cytoplasm] + H+ [cytoplasm] | several | - | FCY2 [YER056C] or FCY21 [YER060W] or FCY22 [YER060W-A] or TPN1 [YGL186C] | -
D-fructose transport | D-fructose [extracellular] -> D-fructose [cytoplasm] | several | - | HXT15 [YDL245C] or HXT7 [YDR342C] or HXT6 [YDR343C] or HXT3 [YDR345C] or HXT13 [YEL069C] or HXT10 [YFL011W] or HXT4 [YHR092C] or HXT1 [YHR094C] or HXT5 [YHR096C] or HXT8 [YJL214W] or HXT9 [YJL219W] or HXT16 [YJR158W] or HXT2 [YMR011W] or HXT17 [YNR072W] or HXT11 [YOL156W] | -
D-mannose transport | D-mannose [extracellular] + H+ [extracellular] -> D-mannose [cytoplasm] + H+ [cytoplasm] | several | - | HXT15 [YDL245C] or HXT7 [YDR342C] or HXT1 [YHR094C] or HXT6 [YDR343C] or HXT3 [YDR345C] or HXT13 [YEL069C] or HXT10 [YFL011W] or HXT5 [YHR096C] or HXT8 [YJL214W] or HXT9 [YJL219W] or HXT16 [YJR158W] or HXT17 [YNR072W] or HXT11 [YOL156W] | -
episterol transport | episterol [extracellular] <-> episterol [cytoplasm] | several | - | PDR11 [YIL013C] or AUS1 [YOR011W] | 12077145
ergosterol transport | ergosterol [extracellular] <-> ergosterol [cytoplasm] | several | - | PDR11 [YIL013C] or AUS1 [YOR011W] | 12077145
fecosterol transport | fecosterol [extracellular] <-> fecosterol [cytoplasm] | several | - | PDR11 [YIL013C] or AUS1 [YOR011W] | 12077145
folic acid transport | folate [extracellular] <-> folate [cytoplasm] | several | - | - | 15215118
glucose transport | D-glucose [extracellular] -> D-glucose [cytoplasm] | several | - | HXT15 [YDL245C] or MPH2 [YDL247W] or HXT7 [YDR342C] or HXT6 [YDR343C] or HXT3 [YDR345C] or STL1 [YDR536W] or HXT13 [YEL069C] or HXT10 [YFL011W] or HXT4 [YHR092C] or HXT1 [YHR094C] or HXT5 [YHR096C] or HXT8 [YJL214W] or HXT9 [YJL219W] or HXT16 [YJR158W] or MPH3 [YJR160C] or GAL2 [YLR081W] or HXT2 [YMR011W] or HXT17 [YNR072W] or HXT11 [YOL156W] or CIN10 [YDR387C] | 10618490
glycine transport | H+ [extracellular] + L-glycine [extracellular] <-> H+ [cytoplasm] + L-glycine [cytoplasm] | several | - | AGP1 [YCL025C] or GAP1 [YKR039W] or TAT2 [YOL020W] or PUT4 [YOR348C] or DIP5 [YPL265W] | 9573211
guanine transport | guanine [extracellular] + H+ [extracellular] <-> guanine [cytoplasm] + H+ [cytoplasm] | several | - | FCY2 [YER056C] or FCY21 [YER060W] or FCY22 [YER060W-A] | -
inositol transport | H+ [extracellular] + myo-inositol [extracellular] -> H+ [cytoplasm] + myo-inositol [cytoplasm] | several | - | ITR1 [YDR497C] or ITR2 [YOL103W] | -
iron (II) transport | iron(2+) [extracellular] -> iron(2+) [cytoplasm] | several | - | FET4 [YMR319C] or FET3 [YMR058W] | 9115232
isoamyl acetate transport | isoamyl acetate [cytoplasm] -> isoamyl acetate [extracellular] | several | - | - | 10653746
isobutyl acetate transport | isobutyl acetate [cytoplasm] -> isobutyl acetate [extracellular] | several | - | - | 10653746
L-alanine transport | H+ [extracellular] + L-alanine [extracellular] <-> H+ [cytoplasm] + L-alanine [cytoplasm] | several | - | AGP1 [YCL025C] or GAP1 [YKR039W] or PUT4 [YOR348C] or DIP5 [YPL265W] | 7495881, 9489675
L-asparagine transport | H+ [extracellular] + L-asparagine [extracellular] <-> H+ [cytoplasm] + L-asparagine [cytoplasm] | several | - | AGP1 [YCL025C] or GNP1 [YDR508C] or GAP1 [YKR039W] or DIP5 [YPL265W] | 8660458
L-aspartate transport | H+ [extracellular] + L-aspartate [extracellular] <-> H+ [cytoplasm] + L-aspartate [cytoplasm] | several | - | AGP3 [YFL055W] or GAP1 [YKR039W] or DIP5 [YPL265W] | -
L-cystine transport | H+ [extracellular] + L-cysteine [extracellular] <-> H+ [cytoplasm] + L-cysteine [cytoplasm] | several | - | BAP2 [YBR068C] or TAT1 [YBR069C] or AGP1 [YCL025C] or BAP3 [YDR046C] or GNP1 [YDR508C] or GAP1 [YKR039W] or TAT2 [YOL020W] | 9573211
L-glutamate transport | H+ [extracellular] + L-glutamate [extracellular] <-> H+ [cytoplasm] + L-glutamate [cytoplasm] | several | - | AGP1 [YCL025C] or AGP3 [YFL055W] or GAP1 [YKR039W] or DIP5 [YPL265W] | -
L-glutamine transport | H+ [extracellular] + L-glutamine [extracellular] <-> H+ [cytoplasm] + L-glutamine [cytoplasm] | several | - | AGP1 [YCL025C] or GNP1 [YDR508C] or GAP1 [YKR039W] or DIP5 [YPL265W] | -
L-histidine transport | H+ [extracellular] + L-histidine [extracellular] <-> H+ [cytoplasm] + L-histidine [cytoplasm] | several | - | TAT1 [YBR069C] or HIP1 [YGR191W] or GAP1 [YKR039W] | -
L-isoleucine transport | H+ [extracellular] + L-isoleucine [extracellular] <-> H+ [cytoplasm] + L-isoleucine [cytoplasm] | several | - | BAP2 [YBR068C] or TAT1 [YBR069C] or AGP1 [YCL025C] or BAP3 [YDR046C] or GAP1 [YKR039W] | -
L-leucine transport | H+ [extracellular] + L-leucine [extracellular] <-> H+ [cytoplasm] + L-leucine [cytoplasm] | several | - | BAP2 [YBR068C] or TAT1 [YBR069C] or AGP1 [YCL025C] or BAP3 [YDR046C] or GNP1 [YDR508C] or GAP1 [YKR039W] | -
L-lysine transport | H+ [extracellular] + L-lysine [extracellular] <-> H+ [cytoplasm] + L-lysine [cytoplasm] | several | - | GAP1 [YKR039W] or LYP1 [YNL268W] | -
L-methionine transport | H+ [extracellular] + L-methionine [extracellular] <-> H+ [cytoplasm] + L-methionine [cytoplasm] | several | - | BAP2 [YBR068C] or AGP1 [YCL025C] or BAP3 [YDR046C] or GNP1 [YDR508C] or MUP1 [YGR055W] or MUP3 [YHL036W] or GAP1 [YKR039W] | -
L-phenylalanine transport | H+ [extracellular] + L-phenylalanine [extracellular] <-> H+ [cytoplasm] + L-phenylalanine [cytoplasm] | several | - | BAP2 [YBR068C] or AGP1 [YCL025C] or BAP3 [YDR046C] or GAP1 [YKR039W] or TAT2 [YOL020W] | -
L-serine transport | H+ [extracellular] + L-serine [extracellular] <-> H+ [cytoplasm] + L-serine [cytoplasm] | several | - | AGP1 [YCL025C] or GNP1 [YDR508C] or AGP3 [YFL055W] or GAP1 [YKR039W] or DIP5 [YPL265W] or TMS1 [YDR105C] | -
L-threonine transport | H+ [extracellular] + L-threonine [extracellular] <-> H+ [cytoplasm] + L-threonine [cytoplasm] | several | - | AGP1 [YCL025C] or GNP1 [YDR508C] or GAP1 [YKR039W] | 9489675
L-tyrosine transport | H+ [extracellular] + L-tyrosine [extracellular] <-> H+ [cytoplasm] + L-tyrosine [cytoplasm] | several | - | BAP2 [YBR068C] or TAT1 [YBR069C] or AGP1 [YCL025C] or BAP3 [YDR046C] or GAP1 [YKR039W] or TAT2 [YOL020W] | -
L-valine transport | H+ [extracellular] + L-valine [extracellular] <-> H+ [cytoplasm] + L-valine [cytoplasm] | several | - | BAP2 [YBR068C] or TAT1 [YBR069C] or AGP1 [YCL025C] or BAP3 [YDR046C] or GAP1 [YKR039W] | -
lanosterol transport | lanosterol [extracellular] <-> lanosterol [cytoplasm] | several | - | PDR11 [YIL013C] or AUS1 [YOR011W] | 12077145
pantothenate transport | (R)-pantothenate [extracellular] + H+ [extracellular] <-> (R)-pantothenate [cytoplasm] + H+ [cytoplasm] | several | - | FEN2 [YCR028C] | -
phenethyl acetate transport | phenethyl acetate [cytoplasm] -> phenethyl acetate [extracellular] | several | - | - | 10653746
phosphate transport | H+ [extracellular] + phosphate [extracellular] <-> H+ [cytoplasm] + phosphate [cytoplasm] | several | - | PHO89 [YBR296C] or PHO87 [YCR037C] or PHO90 [YJL198W] or PHO84 [YML123C] or PHO91 [YNR013C] | -
potassium transport | H+ [extracellular] + potassium [extracellular] <-> H+ [cytoplasm] + potassium [cytoplasm] | several | - | NHX1 [YDR456W] or TRK1 [YJL129C] | 3043197
putrescine excretion | putrescine [cytoplasm] -> putrescine [extracellular] | several | - | TPO5 [YKL174C] | 15668236 Closed in the default model.
S-methylmethionine permease | H+ [extracellular] + S-methyl-L-methionine [extracellular] -> H+ [cytoplasm] + S-methyl-L-methionine [cytoplasm] | several | - | MMP1 [YLL061W] | -
sodium proton antiporter | H+ [extracellular] + sodium [cytoplasm] <-> H+ [cytoplasm] + sodium [extracellular] | several | - | NHX1 [YDR456W] or NHA1 [YLR138W] | -
spermidine excretion | spermidine [cytoplasm] -> spermidine [extracellular] | several | - | TPO5 [YKL174C] | 15668236 Closed in the default model.
spermine transport | H+ [cytoplasm] + spermine [extracellular] <-> H+ [extracellular] + spermine [cytoplasm] | several | - | TPO2 [YGR138C] or TPO1 [YLL028W] or TPO4 [YOR273C] or TPO3 [YPR156C] | 9920864
sulfate uniport | sulphate [extracellular] -> sulphate [cytoplasm] | several | - | SUL1 [YBR294W] or SUL2 [YLR092W] | -
taurine transport | taurine [cytoplasm] <-> taurine [extracellular] | several | - | - | 8293962
thiamine transport | H+ [extracellular] + thiamine [extracellular] -> H+ [cytoplasm] + thiamine [cytoplasm] | several | - | THI7 [YLR237W] or NRT1 [YOR071C] or THI72 [YOR192C] | -
water diffusion | H2O [extracellular] <-> H2O [cytoplasm] | several | - | AQY2 [YLL052C] or AQY1 [YPR192W] | 9765289
2-isopropylmalate transport | 2-isopropylmalate [cytoplasm] <-> 2-isopropylmalate [extracellular] | several | - | - | -
2-methyl-1-butanol transport | 2-methylbutanol [cytoplasm] <-> 2-methylbutanol [extracellular] | several | - | - | -
2-methylbutanal transport | 2-methylbutanal [cytoplasm] <-> 2-methylbutanal [extracellular] | several | - | - | -
2-methylpropanal transport | isobutyraldehyde [cytoplasm] <-> isobutyraldehyde [extracellular] | several | - | - | -
2-phenylethanol transport | 2-phenylethanol [extracellular] <-> 2-phenylethanol [cytoplasm] | several | - | - | -
3-methyl-oxopentanoate trasport | (S)-3-methyl-2-oxopentanoate [extracellular] <-> (S)-3-methyl-2-oxopentanoate [cytoplasm] | several | - | - | -
3-methylbutanal transport | 3-methylbutanal [cytoplasm] <-> 3-methylbutanal [extracellular] | several | - | - | -
4-aminobenzoate transport | 4-aminobenzoate [cytoplasm] <-> 4-aminobenzoate [extracellular] | several | - | - | -
7,8-diaminononanoate transport | 7,8-diaminononanoate [extracellular] <-> 7,8-diaminononanoate [cytoplasm] | several | - | - | -
acetaldehyde transport | acetaldehyde [extracellular] <-> acetaldehyde [cytoplasm] | several | - | - | -
citrate transport | citrate [extracellular] <-> citrate [cytoplasm] | several | - | - | -
CO2 transport | CO2 [cytoplasm] <-> CO2 [extracellular] | several | - | - | -
D-glucosamine 6-phosphate uniport | alpha-D-glucosamine 6-phosphate [extracellular] <-> alpha-D-glucosamine 6-phosphate [cytoplasm] | several | - | - | -
deoxyadenosine transport | 2'-deoxyadenosine [extracellular] -> 2'-deoxyadenosine [cytoplasm] | several | - | - | -
deoxycytidine transport | deoxycytidine [extracellular] -> deoxycytidine [cytoplasm] | several | - | - | -
deoxyguanosine transport | 2'-deoxyguanosine [extracellular] -> 2'-deoxyguanosine [cytoplasm] | several | - | - | -
deoxyinosine transport | 2'-deoxyinosine [extracellular] -> 2'-deoxyinosine [cytoplasm] | several | - | - | -
dTTP uniport | dTTP [extracellular] <-> dTTP [cytoplasm] | several | - | - | -
ethanol transport | ethanol [cytoplasm] <-> ethanol [extracellular] | several | - | - | -
myristate (n-C14:0) transport | myristate [extracellular] <-> myristate [cytoplasm] | several | - | - | -
formate transport | fumarate [extracellular] <-> fumarate [cytoplasm] | several | - | - | -
glycoaldehyde transport | glycolaldehyde [extracellular] <-> glycolaldehyde [cytoplasm] | several | - | - | -
guanosine transport | guanosine [extracellular] -> guanosine [cytoplasm] | several | - | - | -
H+ diffusion | H+ [extracellular] -> H+ [cytoplasm] | several | - | - | -
hexadecanoate (n-C16:0) transport | palmitate [extracellular] <-> palmitate [cytoplasm] | several | - | FAT1 [YBR041W] | -
hexadecenoate (n-C16:1) transport | palmitoleate [extracellular] <-> palmitoleate [cytoplasm] | several | - | FAT1 [YBR041W] | -
hypoxanthine transport | hypoxanthine [extracellular] <-> hypoxanthine [cytoplasm] | several | - | - | -
indole-3-acetaldehyde transport | indol-3-ylacetaldehyde [cytoplasm] <-> indol-3-ylacetaldehyde [extracellular] | several | - | - | -
inosine transport | inosine [extracellular] -> inosine [cytoplasm] | several | - | - | -
isoamyl alcohol transport | isoamylol [cytoplasm] <-> isoamylol [extracellular] | several | - | - | -
isobutyl alcohol transport | isobutanol [cytoplasm] <-> isobutanol [extracellular] | several | - | - | -
L-arabinitol transport | L-arabinitol [extracellular] <-> L-arabinitol [cytoplasm] | several | - | - | -
L-homoserine transport | L-homoserine [extracellular] <-> L-homoserine [cytoplasm] | several | - | - | -
L-malate transport | (S)-malate [extracellular] <-> (S)-malate [cytoplasm] | several | - | - | -
alpha-ketoglutarate/malate transporter | (S)-malate [extracellular] + 2-oxoglutarate [cytoplasm] <-> (S)-malate [cytoplasm] + 2-oxoglutarate [extracellular] | several | - | - | -
2-oxoglutarate transport | 2-oxoglutarate [extracellular] <-> 2-oxoglutarate [cytoplasm] | several | - | - | -
L-sorbose transport | L-sorbose [extracellular] <-> L-sorbose [cytoplasm] | several | - | HXT15 [YDL245C] or HXT7 [YDR342C] or HXT6 [YDR343C] or HXT3 [YDR345C] or HXT13 [YEL069C] or HXT10 [YFL011W] or HXT4 [YHR092C] or HXT5 [YHR096C] or HXT8 [YJL214W] or HXT9 [YJL219W] or HXT16 [YJR158W] or HXT17 [YNR072W] or HXT11 [YOL156W] | -
NMN transport | NMN [extracellular] -> NMN [cytoplasm] | several | - | - | -
O2 transport | oxygen [extracellular] <-> oxygen [cytoplasm] | several | - | - | -
octadecanoate (n-C18:0) transport | stearate [extracellular] <-> stearate [cytoplasm] | several | - | FAT1 [YBR041W] | -
oxaloacetate transport | oxaloacetate [cytoplasm] <-> oxaloacetate [extracellular] | several | - | - | -
PAP uniport | adenosine 3',5'-bismonophosphate [extracellular] <-> adenosine 3',5'-bismonophosphate [cytoplasm] | several | - | - | -
phenylacetaldehyde transport | phenylacetaldehyde [cytoplasm] <-> phenylacetaldehyde [extracellular] | several | - | - | -
riboflavin transport | riboflavin [extracellular] -> riboflavin [cytoplasm] | several | - | MCH5 [YOR306C] | -
succinate transport | succinate [extracellular] <-> succinate [cytoplasm] | several | - | - | -
thymidine transport | thymidine [extracellular] <-> thymidine [cytoplasm] | several | - | - | -
tryptophol transport | tryptophol [cytoplasm] <-> tryptophol [extracellular] | several | - | - | -
xanthine transport | 9H-xanthine [extracellular] <-> 9H-xanthine [cytoplasm] | several | - | - | -
xanthosine transport | xanthosine [extracellular] -> xanthosine [cytoplasm] | several | - | - | -
14-demethyllanosterol transport | 14-demethyllanosterol [extracellular] <-> 14-demethyllanosterol [cytoplasm] | several | - | - | -
ergosta-5,7,22,24(28)-tetraen-3beta-ol transport | ergosta-5,7,22,24(28)-tetraen-3beta-ol [extracellular] <-> ergosta-5,7,22,24(28)-tetraen-3beta-ol [cytoplasm] | several | - | - | -
octanoate (n-C8:0) transport | octanoate [extracellular] <-> octanoate [cytoplasm] | several | - | - | -
decanoate (n-C10:0) transport | decanoate [extracellular] <-> decanoate [cytoplasm] | several | - | - | -
laurate (n-C12:0) transport | laurate [extracellular] <-> laurate [cytoplasm] | several | - | FAT1 [YBR041W] | -
octadecenoate (n-C18:1) transport | oleate [extracellular] <-> oleate [cytoplasm] | several | - | FAT1 [YBR041W] | -
Broad-range acid phosphatase DET1 (EC 3.1.3.-) (Decreased ergosterol transport protein 1) | ATP [cytoplasm] + H2O [cytoplasm] + sterols [extracellular] <-> ADP [cytoplasm] + H+ [cytoplasm] + phosphate [cytoplasm] + sterols [cytoplasm] | several | 3.1.3.- | DET1 [YDR051C] or YOL075C | -
glycerol 2-phosphate(2-) transport | glycerol 2-phosphate(2-) [extracellular] <-> glycerol 2-phosphate(2-) [cytoplasm] | several | - | - | -
L-Threonine phosphate transport in via proton symport | H+ [extracellular] + O-phospho-L-threonine [extracellular] <-> H+ [cytoplasm] + O-phospho-L-threonine [cytoplasm] | several | - | - | -
Guanosine transport via proton symport | H+ [extracellular] + guanosine 2'-monophosphate [extracellular] <-> H+ [cytoplasm] + guanosine 2'-monophosphate [cytoplasm] | several | - | - | -
Guanosine transport via proton symport(for 3'-GMP) | H+ [extracellular] + 3'-GMP [extracellular] <-> H+ [cytoplasm] + 3'-GMP [cytoplasm] | several | - | - | -
2-Phosphoglycolate transport in/out via proton symport | H+ [extracellular] + 2-phosphoglycolate [extracellular] <-> H+ [cytoplasm] + 2-phosphoglycolate [cytoplasm] | several | - | - | -
cysteamine S-phosphate transport via proton symport | cysteamine S-phosphate [extracellular] <-> cysteamine S-phosphate [cytoplasm] | several | - | - | -
2-aminobutyrate transport | H+ [extracellular] + 2-aminobutanoate [extracellular] <-> H+ [cytoplasm] + 2-aminobutanoate [cytoplasm] | several | - | - | -
Uridine 2'-phosphate transport in via proton symport | H+ [extracellular] + uridine 2'-phosphate [extracellular] <-> H+ [cytoplasm] + uridine 2'-phosphate [cytoplasm] | several | - | - | -
3'-UMP transport in via proton symport | H+ [extracellular] + 3'-UMP [extracellular] <-> H+ [cytoplasm] + 3'-UMP [cytoplasm] | several | - | - | -
Gly-Met transport via proton symport | H+ [extracellular] + Gly-Met [extracellular] <-> H+ [cytoplasm] + Gly-Met [cytoplasm] | several | - | DAL5 [YJR152W] or PTR2 [YKR093W] | -
N-phosphocreatine transport | H+ [extracellular] + N-phosphocreatine [extracellular] <-> H+ [cytoplasm] + N-phosphocreatine [cytoplasm] | several | - | - | -
creatinine transport | H+ [extracellular] + creatinine [extracellular] <-> H+ [cytoplasm] + creatinine [cytoplasm] | several | - | - | -
L-arginine phosphate transport in/out via proton symport | H+ [extracellular] + N(omega)-phospho-L-arginine [extracellular] <-> H+ [cytoplasm] + N(omega)-phospho-L-arginine [cytoplasm] | several | - | - | -
Tripolyphosphate transport in via proton symport | H+ [extracellular] + triphosphate [extracellular] <-> H+ [cytoplasm] + triphosphate [cytoplasm] | several | - | - | -
Cytidine- 2'- Monophosphate transport in via proton symport | H+ [extracellular] + cytidine 2'-phosphate [extracellular] <-> H+ [cytoplasm] + cytidine 2'-phosphate [cytoplasm] | several | - | - | -
2',3'-Cyclic UMP transport in via proton symport | H+ [extracellular] + 2',3'-cyclic UMP [extracellular] <-> H+ [cytoplasm] + 2',3'-cyclic UMP [cytoplasm] | several | - | - | -
3-Sulfino-L-alanine transport via proton antiport | H+ [extracellular] + 3-sulfino-L-alanine [extracellular] <-> H+ [cytoplasm] + 3-sulfino-L-alanine [cytoplasm] | several | - | - | -
3AMP transport via diffusion (extracellular to periplasm) | 3'-AMP [extracellular] <-> 3'-AMP [cytoplasm] | several | - | - | -
Palatinose transport in via proton symport | H+ [extracellular] + 6-O-alpha-D-glucopyranosyl-D-fructofuranose [extracellular] <-> H+ [cytoplasm] + 6-O-alpha-D-glucopyranosyl-D-fructofuranose [cytoplasm] | several | - | - | -
Acetylcysteine transport via proton symport | H+ [extracellular] + N-acetyl-L-cysteine [extracellular] <-> H+ [cytoplasm] + N-acetyl-L-cysteine [cytoplasm] | several | - | - | -
etrathionate transport via diffusion | tetrathionate [extracellular] <-> tetrathionate [cytoplasm] | several | - | - | -
5-Dehydro-D-gluconate transport via proton symport | H+ [extracellular] + 5-dehydro-D-gluconate [extracellular] <-> H+ [cytoplasm] + 5-dehydro-D-gluconate [cytoplasm] | several | - | - | -
ala-L-asp-L transport via proton symport | H+ [extracellular] + Ala-Asp [extracellular] <-> H+ [cytoplasm] + Ala-Asp [cytoplasm] | several | - | DAL5 [YJR152W] or PTR2 [YKR093W] | -
2',3'-Cyclic CMP transport in via proton symport | H+ [extracellular] + 2',3'-cyclic CMP [extracellular] <-> H+ [cytoplasm] + 2',3'-cyclic CMP [cytoplasm] | several | - | - | -
Methanol diffusion | methanol [cytoplasm] -> methanol [extracellular] | several | - | - | -
alpha-Methyl-D-glucoside transport via proton symport | H+ [extracellular] + methyl alpha-D-glucopyranoside [extracellular] <-> H+ [cytoplasm] + methyl alpha-D-glucopyranoside [cytoplasm] | several | - | - | -
D-tagatose uptake via diffusion | D-tagatose [extracellular] <-> D-tagatose [cytoplasm] | several | - | HXT15 [YDL245C] or HXT7 [YDR342C] or HXT6 [YDR343C] or HXT3 [YDR345C] or HXT13 [YEL069C] or HXT10 [YFL011W] or HXT4 [YHR092C] or HXT1 [YHR094C] or HXT5 [YHR096C] or HXT8 [YJL214W] or HXT9 [YJL219W] or HXT16 [YJR158W] or HXT2 [YMR011W] or HXT17 [YNR072W] or HXT11 [YOL156W] | -
Ala-Gln transport via proton symport | H+ [extracellular] + Ala-Gln [extracellular] <-> H+ [cytoplasm] + Ala-Gln [cytoplasm] | several | - | DAL5 [YJR152W] or PTR2 [YKR093W] | -
Ala-Thr transport via proton symport (extracellular to cytosol) | H+ [extracellular] + Ala-Thr [extracellular] <-> H+ [cytoplasm] + Ala-Thr [cytoplasm] | several | - | DAL5 [YJR152W] or PTR2 [YKR093W] | -
Gly-Asn transport via proton symport (extracellular to cytosol) | H+ [extracellular] + Gly-Asn [extracellular] <-> H+ [cytoplasm] + Gly-Asn [cytoplasm] | several | - | DAL5 [YJR152W] or PTR2 [YKR093W] | -
glycerol 1-phosphate transport | glycerol 1-phosphate [extracellular] <-> glycerol 1-phosphate [cytoplasm] | several | - | - | -
D-O-Phosphoserine transport in/out via proton symport | H+ [extracellular] + O-phosphonatooxy-D-serine(2-) [extracellular] <-> H+ [cytoplasm] + O-phosphonatooxy-D-serine(2-) [cytoplasm] | several | - | - | -
L-alanyl-L-glutamate transport in via proton symport | H+ [extracellular] + Ala-Glu [extracellular] <-> H+ [cytoplasm] + Ala-Glu [cytoplasm] | several | - | DAL5 [YJR152W] or PTR2 [YKR093W] | -
L-Cysteate transport via proton symport | H+ [extracellular] + L-cysteate [extracellular] <-> H+ [cytoplasm] + L-cysteate [cytoplasm] | several | - | - | -
2-Hydroxyethanesulfonate transport via proton symport | H+ [extracellular] + 2-hydroxyethane-1-sulfonate [extracellular] <-> H+ [cytoplasm] + 2-hydroxyethane-1-sulfonate [cytoplasm] | several | - | - | -
3-Oxalomalate transport via proton symport | H+ [extracellular] + 3-oxalomalate(3-) [extracellular] <-> H+ [cytoplasm] + 3-oxalomalate(3-) [cytoplasm] | several | - | - | -
Gly-Gln transport via proton symport | H+ [extracellular] + Gly-Gln [extracellular] <-> H+ [cytoplasm] + Gly-Gln [cytoplasm] | several | - | DAL5 [YJR152W] or PTR2 [YKR093W] | -
N-Acetylmethionine transport via proton symport | H+ [extracellular] + N(alpha)-acetyl-L-methionine [extracellular] <-> H+ [cytoplasm] + N(alpha)-acetyl-L-methionine [cytoplasm] | several | - | - | -
Phosphotyrosine transport via proton symport | H+ [extracellular] + O(4)-phospho-L-tyrosine [extracellular] <-> H+ [cytoplasm] + O(4)-phospho-L-tyrosine [cytoplasm] | several | - | - | -
Ala-His transport via proton symport | H+ [extracellular] + Ala-His [extracellular] <-> H+ [cytoplasm] + Ala-His [cytoplasm] | several | - | DAL5 [YJR152W] or PTR2 [YKR093W] | -
thymidine 3-monophosphate transport | thymidine 3'-monophosphate [extracellular] <-> thymidine 3'-monophosphate [cytoplasm] | several | - | - | -
thymidine 5-monophosphate transport | thymidine 5'-monophosphate [extracellular] <-> thymidine 5'-monophosphate [cytoplasm] | several | - | - | -
Gly-Glu transport via proton symport (extracellular to cytosol) | H+ [extracellular] + Gly-Glu [extracellular] <-> H+ [cytoplasm] + Gly-Glu [cytoplasm] | several | - | DAL5 [YJR152W] or PTR2 [YKR093W] | -
23cGMP transport via diffusion (extracellular to periplasm) | 2',3'-cyclic GMP [extracellular] <-> 2',3'-cyclic GMP [cytoplasm] | several | - | - | -
D-Glycerate 2-phosphate transport in/out via proton symport | H+ [extracellular] + 2-phospho-D-glyceric acid [extracellular] <-> 2-phospho-D-glyceric acid [cytoplasm] + H+ [cytoplasm] | several | - | - | -
3-Phospho-D-glycerate transport in/out via proton symport | H+ [extracellular] + 3-phosphonato-D-glycerate(3-) [extracellular] <-> 3-phosphonato-D-glycerate(3-) [cytoplasm] + H+ [cytoplasm] | several | - | - | -
D-glucose 1-phosphate transport via diffusion | D-glucose 1-phosphate [extracellular] <-> D-glucose 1-phosphate [cytoplasm] | several | - | - | -
carbamoyl phosphate nuclear transport via diffusion | carbamoyl phosphate [extracellular] <-> carbamoyl phosphate [cytoplasm] | several | - | - | -
Met-Ala transport via proton symport (extracellular to cytosol) | H+ [extracellular] + Met-Ala [extracellular] <-> H+ [cytoplasm] + Met-Ala [cytoplasm] | several | - | DAL5 [YJR152W] or PTR2 [YKR093W] | -
O-Phospho-L-serine transport in via proton symport | H+ [extracellular] + 3-phospho-serine [extracellular] <-> 3-phospho-serine [cytoplasm] + H+ [cytoplasm] | several | - | - | -
GMP transport via proton symport | H+ [extracellular] + GMP [extracellular] <-> GMP [cytoplasm] + H+ [cytoplasm] | several | - | - | -
myo-inositol phosphate transport via diffusion (extracellular to periplasm) | myo-inositol hexakisphosphate [extracellular] <-> myo-inositol hexakisphosphate [cytoplasm] | several | - | - | -
D-glucose 6-phosphate transport | D-glucose 6-phosphate [extracellular] <-> D-glucose 6-phosphate [cytoplasm] | several | - | - | -
UMP transport | UMP [extracellular] <-> UMP [cytoplasm] | several | - | - | -
Phosphoenolpyruvate transport in via proton symport | H+ [extracellular] + phosphoenolpyruvate [extracellular] <-> H+ [cytoplasm] + phosphoenolpyruvate [cytoplasm] | several | - | - | -
Mannose 6-phosphate transport via diffusion (extracellular to periplasm) | D-mannose 6-phosphate [extracellular] <-> D-mannose 6-phosphate [cytoplasm] | several | - | - | -
O-Phosphoryl-Ethanolamine transport in via proton symport | H+ [extracellular] + O-phosphoethanolamine [extracellular] <-> H+ [cytoplasm] + O-phosphoethanolamine [cytoplasm] | several | - | DNF2 [YDR093W] | -
6-Phospho-D-gluconate transport in/out via proton symport | H+ [extracellular] + 6-phospho-D-gluconate [extracellular] <-> 6-phospho-D-gluconate [cytoplasm] + H+ [cytoplasm] | several | - | - | -
MAN1P transport in/out via proton symport | H+ [extracellular] + D-mannose 1-phosphate [extracellular] <-> D-mannose 1-phosphate [cytoplasm] + H+ [cytoplasm] | several | - | - | -
Pyrophosphate transport in via proton symport | 2 H+ [extracellular] + diphosphate [extracellular] <-> diphosphate [cytoplasm] + 2 H+ [cytoplasm] | several | - | - | -
Choline phosphate intracellular transport | choline phosphate [extracellular] <-> choline phosphate [cytoplasm] | several | - | - | -
thiosulfate transport | thiosulfate [extracellular] <-> thiosulfate [cytoplasm] | several | - | - | -
AMP transport in/out via proton symport | H+ [extracellular] + AMP [extracellular] <-> AMP [cytoplasm] + H+ [cytoplasm] | several | - | - | -
23cAMP transport via diffusion (extracellular to periplasm) | 2',3'-cyclic AMP [extracellular] <-> 2',3'-cyclic AMP [cytoplasm] | several | - | - | -
Adenosine- 2'-Monophosphate transport in via proton symport | H+ [extracellular] + adenosine 2'-phosphate [extracellular] <-> adenosine 2'-phosphate [cytoplasm] + H+ [cytoplasm] | several | - | - | -
CMP transport in/out via proton symport | H+ [extracellular] + CMP [extracellular] <-> CMP [cytoplasm] + H+ [cytoplasm] | several | - | - | -
D-glucosamine transport via diffusion (extracellular to periplasm) | D-Glucosamine [extracellular] <-> D-Glucosamine [cytoplasm] | several | - | - | -
Dihydroxyacetone transport via facilitated diffusion | glycerone [extracellular] <-> glycerone [cytoplasm] | several | - | - | -
Ala-Leu transport via proton symport (extracellular to cytosol) | H+ [extracellular] + Ala-Leu [extracellular] <-> H+ [cytoplasm] + Ala-Leu [cytoplasm] | several | - | DAL5 [YJR152W] or PTR2 [YKR093W] | -
L-alanylglycine transport via proton antiport | H+ [extracellular] + Ala-Gly [extracellular] <-> H+ [cytoplasm] + Ala-Gly [cytoplasm] | several | - | DAL5 [YJR152W] or PTR2 [YKR093W] | -
N-acetyl-L-glutamate transport | N-acetyl-L-glutamate [extracellular] <-> N-acetyl-L-glutamate [cytoplasm] | several | - | - | -
Lipoamide transport via proton symport | H+ [extracellular] + lipoamide [extracellular] <-> H+ [cytoplasm] + lipoamide [cytoplasm] | several | - | - | -
L-methionine S-oxide transport via diffusion (extracellular) | L-Methionine S-oxide [extracellular] <-> L-Methionine S-oxide [cytoplasm] | several | - | - | -
Cysteamine transport via proton antiport | H+ [extracellular] + cysteamine [extracellular] <-> H+ [cytoplasm] + cysteamine [cytoplasm] | several | - | - | -
Ca(2+) transport | H+ [extracellular] + Ca(2+) [extracellular] <-> H+ [cytoplasm] + Ca(2+) [cytoplasm] | several | - | SMF1 [YOL122C] | -
chloride transport | chloride [extracellular] <-> chloride [cytoplasm] | several | - | BOR1 [YNL275W] | -
Cu2(+) transport | H+ [extracellular] + Cu2(+) [extracellular] <-> H+ [cytoplasm] + Cu2(+) [cytoplasm] | several | - | SMF1 [YOL122C] | -
Mn(2+) transport | H+ [extracellular] + Mn(2+) [extracellular] <-> H+ [cytoplasm] + Mn(2+) [cytoplasm] | several | - | ALR1 [YOL130W] | -
Zn(2+) transport | H+ [extracellular] + Zn(2+) [extracellular] <-> H+ [cytoplasm] + Zn(2+) [cytoplasm] | several | - | ZRT1 [YGL255W] or ZRT2 [YLR130C] | -
Mg(2+) transport | H+ [extracellular] + Mg(2+) [extracellular] <-> H+ [cytoplasm] + Mg(2+) [cytoplasm] | several | - | HIP1 [YGR191W] or ALR1 [YOL130W] | -
ethyl hexanoate transport | ethyl hexanoate [cytoplasm] <-> ethyl hexanoate [extracellular] | several | - | - | -
ethyl octanoate transport | ethyl octanoate [cytoplasm] <-> ethyl octanoate [extracellular] | several | - | - | -
ethyl butanoate transport | ethyl butanoate [cytoplasm] <-> ethyl butanoate [extracellular] | several | - | - | -
hexyl acetate transport | hexyl acetate [cytoplasm] -> hexyl acetate [extracellular] | several | - | - | -
ethyl decanoate transport | ethyl decanoate [cytoplasm] -> ethyl decanoate [extracellular] | several | - | - | -
propanal transport, cytosol | propanal [cytoplasm] <-> propanal [extracellular] | several | - | - | -
1-propyl alcohol transport, cytosol | propanol [cytoplasm] <-> propanol [extracellular] | several | - | - | -
methional transport, cytosol | methional [cytoplasm] <-> methional [extracellular] | several | - | - | -
methionol transport, cytosol | methionol [cytoplasm] <-> methionol [extracellular] | several | - | - | -
(4-hydroxyphenyl)acetaldehyde transport, cytosol | (4-hydroxyphenyl)acetaldehyde [cytoplasm] <-> (4-hydroxyphenyl)acetaldehyde [extracellular] | several | - | - | -
tyrosol transport, cytosol | tyrosol [cytoplasm] <-> tyrosol [extracellular] | several | - | - | -
tyrosyl acetate transport | tyrosyl acetate [cytoplasm] -> tyrosyl acetate [extracellular] | several | - | - | -
methionyl acetate transport | methionyl acetate [cytoplasm] -> methionyl acetate [extracellular] | several | - | - | -
propyl acetate transport | propyl acetate [cytoplasm] -> propyl acetate [extracellular] | several | - | - | -
ethyl-(2S)-lactate transport | ethyl (2S)-lactate [cytoplasm] <-> ethyl (2S)-lactate [extracellular] | several | - | - | -
ethyl-(2R)-lactate transport | ethyl (2R)-lactate [cytoplasm] <-> ethyl (2R)-lactate [extracellular] | several | - | - | -
diethyl-succinate transport | diethyl succinate [cytoplasm] <-> diethyl succinate [extracellular] | several | - | - | -
monoethyl-succinate transport | monoethyl succinate [cytoplasm] <-> monoethyl succinate [extracellular] | several | - | - | -
ethyl-benzoate transport | ethyl benzoate [cytoplasm] <-> ethyl benzoate [extracellular] | several | - | - | -
ethyl-pyruvate transport | ethyl pyruvate [cytoplasm] <-> ethyl pyruvate [extracellular] | several | - | - | -
benzyl-acetate transport | benzyl acetate [cytoplasm] <-> benzyl acetate [extracellular] | several | - | - | -
ethyl-isobutyrate transport | ethyl isobutyrate [cytoplasm] <-> ethyl isobutyrate [extracellular] | several | - | - | -
ethyl-2-methylbutyrate transport | ethyl 2-methylbutyrate [cytoplasm] <-> ethyl 2-methylbutyrate [extracellular] | several | - | - | -

Genes: PMP1, PMP2, PMA1, PMA2, YND1, FCY2, FCY21, FCY22, ATO3, MEP1, MEP2, MEP3, TPN1, HXT15, HXT7, HXT6, HXT3, HXT13, HXT10, HXT4, HXT1, HXT5, HXT8, HXT9, HXT16, HXT2, HXT17, HXT11, PDR11, AUS1, MPH2, STL1, MPH3, GAL2, CIN10, AGP1, GAP1, TAT2, PUT4, DIP5, ITR1, ITR2, FET4, FET3, GNP1, AGP3, BAP2, TAT1, BAP3, HIP1, LYP1, MUP1, MUP3, TMS1, FEN2, PHO89, PHO87, PHO90, PHO84, PHO91, NHX1, TRK1, TPO5, MMP1, NHA1, TPO2, TPO1, TPO4, TPO3, SUL1, SUL2, THI7, NRT1, THI72, AQY2, AQY1, FAT1, MCH5, DET1, YOL075C, DAL5, PTR2, DNF2, SMF1, BOR1, ALR1, ZRT1, ZRT2

Subsystem: Transport [c, e]